# Cardiolipin Biosynthesis CL(10:0/11:0/i-16:0/22:0) (SMP0176341)

Organism: Homo sapiens
Category: Metabolic

## Summary
Cardiolipin (CL) is an important component of the inner mitochondrial membrane where it constitutes about 20% of the total lipid composition. It is essential for the optimal function of numerous enzymes that are involved in mitochondrial energy metabolism (Wikipedia). Cardiolipin biosynthesis occurs mainly in the mitochondria, but there also exists an alternative synthesis route for CDP-diacylglycerol that takes place in the endoplasmic reticulum. This second route may supplement this pathway. All membrane-localized enzymes are coloured dark green in the image. First, dihydroxyacetone phosphate (or glycerone phosphate) from glycolysis is used by the cytosolic enzyme glycerol-3-phosphate dehydrogenase [NAD(+)] to synthesize sn-glycerol 3-phosphate. Second, the mitochondrial outer membrane enzyme glycerol-3-phosphate acyltransferase esterifies an acyl-group to the sn-1 position of sn-glycerol 3-phosphate to form 1-acyl-sn-glycerol 3-phosphate (lysophosphatidic acid or LPA). Third, the enzyme 1-acyl-sn-glycerol-3-phosphate acyltransferase converts LPA into phosphatidic acid (PA or 1,2-diacyl-sn-glycerol 3-phosphate) by esterifying an acyl-group to the sn-2 position of the glycerol backbone. PA is then transferred to the inner mitochondrial membrane to continue cardiolipin synthesis. Fourth, magnesium-dependent phosphatidate cytidylyltransferase catalyzes the conversion of PA into CDP-diacylglycerol. Fifth, CDP-diacylglycerol--glycerol-3-phosphate 3-phosphatidyltransferase synthesizes phosphatidylglycerophosphate (PGP). Sixth, phosphatidylglycerophosphatase and protein-tyrosine phosphatase dephosphorylates PGP to form phosphatidylglycerol (PG). Last, cardiolipin synthase catalyzes the synthesis of cardiolipin by transferring a phosphatidyl group from a second CDP-diacylglycerol to PG. It requires a divalent metal cation cofactor.

## References
PMID 16678169, PMID 21173190, PMID 22409430, PMID 18238778, PMID 24549054, PMID 7772607, PMID 14702039, PMID 17974005